Selenocompound metabolism in Xanthomonas oryzae pv. oryzicola BLS256
Subsystem of Path2Models BMID000000142697, a genome-scale metabolic model of Xanthomonas oryzae pv. oryzicola BLS256. It holds 9 reactions and 9 genes.
The model assigns no subsystems; reactions are grouped by the KEGG pathway of their KEGG reaction, so a group may be only a fragment of its pathway. Arrows are two-way because the pipeline did not curate directions.

1. Hydrogen selenide:NADP+ oxidoreductase, EC 1.8.1.2, 1.8.1.9
   2 H(+) + 3 H2O + 3 NADP(+) + hydrogen selenide <=> 5 H(+) + selenous acid + 3 NADPH  (intracellular)
   Genes: XOC_2411

2. L-selenocysteine selenide-lyase (L-alanine-forming), EC 4.4.1.16
   H(+) + L-alanine zwitterion + an oxidized electron acceptor + hydrogen selenide <=> AH2 + L-selenocysteine zwitterion  (intracellular)
   Genes: XOC_1472

3. O-phosphorylhomoserine:selenocysteine Se-(3-amino-3-carboxypropyl)transferase, EC 2.5.1.-, 2.5.1.48
   H(+) + O-phosphonato-L-homoserine(2-) + L-selenocysteine zwitterion <=> H(+) + L-selenocystathionine + phosphate  (intracellular)
   Genes: XOC_3218

4. O4-succinyl-L-homoserine:L-selenocysteine Se-(3-amino-3-carboxypropyl)transferase, EC 2.5.1.48
   H(+) + L-selenocystathionine + succinate(2-) <=> L-selenocysteine zwitterion + O-succinyl-L-homoserinate(1-)  (intracellular)
   Genes: XOC_3218

5. ATP:selenate adenylyltransferase, EC 2.7.7.4
   2 H(+) + selenic acid + ATP <=> 2 H(+) + diphosphate(3-) + adenosine 5'-phosphoselenate  (intracellular)
   Genes: XOC_3568 or XOC_3569

6. Selenomethionine:tRNAMet ligase (AMP-forming), EC 6.1.1.10
   diphosphate(3-) + AMP + Sem-tRNA(Met) <=> L-selenomethionine + ATP + tRNA(Met)  (intracellular)
   Genes: XOC_3108

7. 5-methyltetrahydropteroyltri-L-glutamate:L-selenohomocysteine Se-methyltransferase, EC 2.1.1.13, 2.1.1.14
   5 H(+) + L-selenomethionine + tetrahydropteroyltri-L-glutamate(4-) <=> 5 H(+) + selenohomocysteine + 5-methyltetrahydropteroyltri-L-glutamate(4-)  (intracellular)
   Genes: XOC_1782 or XOC_1784 or XOC_4351

8. Se-methyl-L-selenocysteine methaneselenol-lyase (deaminating; pyruvate-forming), EC 4.4.1.16
   H2O + Se-methyl-L-selenocysteine zwitterion <=> NH4(+) + pyruvate + methylselenol  (intracellular)
   Genes: XOC_1472

9. methaneselenol:NADP+ oxidoreductase, EC 1.8.1.9
   2 H2O + 2 NADP(+) + methylselenol <=> 2 H(+) + Methylselenic acid + 2 NADPH  (intracellular)
   Genes: XOC_2411